AGORA2 Aggregatibacter aphrophilus ATCC 33389: Phenylpropanoid biosynthesis
Organism: Aggregatibacter aphrophilus ATCC 33389
4 reactions and 2 genes.

reaction | equation | compartment | EC | gene rule | PMID
Coniferyl aldehyde:NADP oxidoreductase | Coniferaldehyde + Water + Nicotinamide adenine dinucleotide phosphate <-> Ferulate + 2 proton + Nicotinamide adenine dinucleotide phosphate - reduced | cytosol | - | hemA or ATCC33389_RS04320 | -
Coniferyl aldehyde:NAD oxidoreductase | Coniferaldehyde + Water + Nicotinamide adenine dinucleotide <-> Ferulate + 2 proton + Nicotinamide adenine dinucleotide - reduced | cytosol | - | ATCC33389_RS04320 or hemA | -
sinapoyl aldehyde:NADP oxidoreductase | Water + Nicotinamide adenine dinucleotide phosphate + Sinapaldehyde <-> 2 proton + Nicotinamide adenine dinucleotide phosphate - reduced + Sinapate | cytosol | - | hemA or ATCC33389_RS04320 | -
sinapoyl aldehyde:NAD oxidoreductase | Water + Nicotinamide adenine dinucleotide + Sinapaldehyde <-> 2 proton + Nicotinamide adenine dinucleotide - reduced + Sinapate | cytosol | - | hemA or ATCC33389_RS04320 | -

Genes: hemA, ATCC33389_RS04320